Organism: Bos taurus
Category: Metabolite Pathway / Metabolic
Propagated by homology from SMP0035437

Description:
A triglyceride (TG, triacylglycerol, TAG, or triacylglyceride) is an ester derived from glycerol and three fatty acids. Triglycerides are the main constituents of body fat in humans and other animals, as well as vegetable fat. They are also present in the blood to enable the bidirectional transference of adipose fat and blood glucose from the liver, and are a major component of human skin oils. (Wikipedia) De novo biosynthesis of triglycerides is also known as the phosphatidic acid pathway, and it is mainly associated with the liver and adipose tissue. All membrane-localized enzymes are coloured dark green in the image. First, dihydroxyacetone phosphate (or glycerone phosphate) from glycolysis is used by the cytosolic enzyme glycerol-3-phosphate dehydrogenase [NAD(+)] to synthesize sn-glycerol 3-phosphate. Second, the mitochondrial outer membrane enzyme glycerol-3-phosphate acyltransferase esterifies an acyl-group to the sn-1 position of sn-glycerol 3-phosphate to form 1-acyl-sn-glycerol 3-phosphate (lysophosphatidic acid or LPA). The next three steps are localized to the endoplasmic reticulum membrane. The enzyme 1-acyl-sn-glycerol-3-phosphate acyltransferase converts LPA into phosphatidic acid (1,2-diacyl-sn-glycerol 3-phosphate) by esterifying an acyl-group to the sn-2 position of the glycerol backbone. Next, magnesium-dependent phosphatidate phosphatase catalyzes the conversion of phosphatidic acid into diacylglycerol. Last, the enzyme diacylglycerol O-acyltransferase synthesizes triacylglycerol from diacylglycerol and a fatty acyl-CoA.

Reactions among these elements:
1. Dihydroxyacetone phosphate + NADH => Glycerol 3-phosphate + NAD; catalysed by Glycerol-3-phosphate dehydrogenase [NAD(+)], cytoplasmic (GPD1)
2. Heneicosanoyl-CoA + Glycerol 3-phosphate => Coenzyme A + LysoPA(21:0/0:0); catalysed by Glycerol-3-phosphate acyltransferase (GNPAT)
3. LysoPA(21:0/0:0) + Nonadecanoyl-CoA => Coenzyme A + PA(21:0/19:0); catalysed by 1-Acyl-sn-glycerol-3-phosphate acyltransferase
4. PA(21:0/19:0) + Water => DG(21:0/19:0/0:0) + Phosphate; catalysed by Phosphatidate phosphatase
5. DG(21:0/19:0/0:0) + Anteisopentacosanoyl-CoA => TG(21:0/19:0/a-25:0) + Coenzyme A; catalysed by Diacylglycerol O-acyltransferase

Proteins:
Glycerol-3-phosphate dehydrogenase [NAD(+)], cytoplasmic (GPD1, Q5EA88)

Metabolites:
Anteisopentacosanoyl-CoA; Coenzyme A; DG(21:0/19:0/0:0); Dihydroxyacetone phosphate; Glycerol 3-phosphate; Heneicosanoyl-CoA; Hydrogen Ion; LysoPA(21:0/0:0); NAD; NADH; Nonadecanoyl-CoA; PA(21:0/19:0); Phosphate; TG(21:0/19:0/a-25:0); Water

References:
PMID 16305752, PMID 16276094, PMID 11860120, PMID 19393038, PMID 11827942, PMID 12077321

Pathway: De Novo Triacylglycerol Biosynthesis TG(21:0/19:0/a-25:0) (SMP0160827, PW162496)